DHGLUCONATE-PYR-CAT-PWY, GLUCOSE1PMETAB-PWY in Pseudomonas putida KT2440
Subsystem of Generated from BioCyc Pathway/Genome Database (SystemsBioinformatics/pub-data), a genome-scale metabolic model of Pseudomonas putida KT2440. It holds 4 reactions and 2 genes.

1. RXN0-6373-Glucopyranose/UBIQUINONE-8//GLC-D-LACTONE/CPD-9956.51., EC 1.1.5.2
   D-glucopyranose [CCO-OUT] + ubiquinone-8 [CCO-PM-BAC-NEG] => D-glucono-1,5-lactone [CCO-OUT] + ubiquinol-8 [CCO-PM-BAC-NEG]
   Genes: PP_1444
   Note: BIOCYC: RXN0-6373

2. RXN0-6373-ALPHA-GLUCOSE/UBIQUINONE-8//GLC-D-LACTONE/CPD-9956.51., EC 1.1.5.2
   alpha-D-glucopyranose [CCO-OUT] + ubiquinone-8 [CCO-PM-BAC-NEG] => D-glucono-1,5-lactone [CCO-OUT] + ubiquinol-8 [CCO-PM-BAC-NEG]
   Genes: PP_1444
   Note: BIOCYC: RXN0-6373

3. RXN0-6373-GLC/UBIQUINONE-8//GLC-D-LACTONE/CPD-9956.41., EC 1.1.5.2
   beta-D-glucopyranose [CCO-OUT] + ubiquinone-8 [CCO-PM-BAC-NEG] => D-glucono-1,5-lactone [CCO-OUT] + ubiquinol-8 [CCO-PM-BAC-NEG]
   Genes: PP_1444
   Note: BIOCYC: RXN0-6373

4. D-Glucono-1,5-lactone lactonohydrolase, EC 3.1.1.17
   D-glucono-1,5-lactone + H2O => D-gluconate + H+  (CCO-CYTOSOL)
   Genes: PP_1170
   Note: BIOCYC: GLUCONOLACT-RXN